# Metabolic pathways - Corynebacterium guangdongense (part 3 of 6)
KEGG pathway cgf01100
Organism: Corynebacterium guangdongense (Prokaryotes > Bacteria > Actinomycetota > Corynebacterium)
Projected from a reference pathway through KEGG orthologs, so not all of it need apply to this organism.

dTDP-L-Rha biosynthesis, Glc-1P => dTDP-L-Rha (module M00793, complete in this genome):
4) dTDP-4-dehydro-beta-L-rhamnose <=> dTDP-L-rhamnose. dTDP-L-rhamnose + NADP+ <=> dTDP-4-dehydro-beta-L-rhamnose + NADPH + H+ (R02777, EC 1.1.1.133). Catalysed by dTDP-4-dehydrorhamnose 3,5-epimerase/reductase: rmlD1, rmlD2.

Lipoic acid biosynthesis, plants and bacteria, octanoyl-ACP => dihydrolipoyl-E2/H (module M00881, complete in this genome):
1) Octanoyl-[acp] <=> [Lipoyl-carrier protein E2]-N6-octanoyl-L-lysine. Octanoyl-[acp] + Lipoyl-carrier protein E2 <=> [Lipoyl-carrier protein E2]-N6-octanoyl-L-lysine + Acyl-carrier protein (R12427, EC 2.3.1.181). Catalysed by lipoyl(octanoyl) transferase: lipB (CGUA_08930).
2) [Lipoyl-carrier protein E2]-N6-octanoyl-L-lysine <=> Enzyme N6-(dihydrolipoyl)lysine. [Lipoyl-carrier protein E2]-N6-octanoyl-L-lysine + [Fe-S] cluster scaffold protein carrying a [4Fe-4S]2+ cluster + 2 S-Adenosyl-L-methionine + 2 Reduced [2Fe-2S] ferredoxin + 8 H+ <=> Enzyme N6-(dihydrolipoyl)lysine + [Fe-S] cluster scaffold protein + 2 Hydrogen sulfide + 4 Fe2+ + 2 L-Methionine + 2 5'-Deoxyadenosine + 2 Oxidized [2Fe-2S] ferredoxin (R12423, EC 2.8.1.8). Catalysed by lipoyl synthase: lipA (CGUA_08935).
3) From the substrate of step 1: Octanoyl-[acp] <=> [Glycine cleavage system H]-N6-octanoyl-L-lysine. Octanoyl-[acp] + Glycine cleavage system H <=> [Glycine cleavage system H]-N6-octanoyl-L-lysine + Acyl-carrier protein (R12428, EC 2.3.1.181). Catalysed by lipoyl(octanoyl) transferase: lipB.
4) [Glycine cleavage system H]-N6-octanoyl-L-lysine <=> Dihydrolipoylprotein. [Glycine cleavage system H]-N6-octanoyl-L-lysine + [Fe-S] cluster scaffold protein carrying a [4Fe-4S]2+ cluster + 2 S-Adenosyl-L-methionine + 2 Reduced [2Fe-2S] ferredoxin + 8 H+ <=> Dihydrolipoylprotein + [Fe-S] cluster scaffold protein + 2 Hydrogen sulfide + 4 Fe2+ + 2 L-Methionine + 2 5'-Deoxyadenosine + 2 Oxidized [2Fe-2S] ferredoxin (R12424, EC 2.8.1.8). Catalysed by lipoyl synthase: lipA.

Serine biosynthesis, glycerate-3P => serine (module M00020, complete in this genome):
1) 3-Phospho-D-glycerate <=> 3-Phosphonooxypyruvate. 3-Phospho-D-glycerate + NAD+ <=> 3-Phosphonooxypyruvate + NADH + H+ (R01513, EC 1.1.1.95). Catalysed by D-3-phosphoglycerate dehydrogenase / 2-oxoglutarate reductase: serA (CGUA_05850).
2) 3-Phosphonooxypyruvate <=> O-Phospho-L-serine. O-Phospho-L-serine + 2-Oxoglutarate <=> 3-Phosphonooxypyruvate + L-Glutamate (R04173, EC 2.6.1.52). Catalysed by phosphoserine aminotransferase: serC (CGUA_03865).
3) O-Phospho-L-serine <=> L-Serine. O-Phospho-L-serine + H2O <=> L-Serine + Orthophosphate (R00582, EC 3.1.3.3). Catalysed by phosphoserine phosphatase: serB3 (CGUA_10950).

C10-C20 isoprenoid biosynthesis, bacteria (module M00364, complete in this genome):
1) Dimethylallyl diphosphate + Isopentenyl diphosphate <=> Geranyl diphosphate. Dimethylallyl diphosphate + Isopentenyl diphosphate <=> Diphosphate + Geranyl diphosphate (R01658, EC 2.5.1.1). Catalysed by geranylgeranyl diphosphate synthase, type I: ispB (CGUA_00045), hepT2 (CGUA_08770).
2) Geranyl diphosphate + Isopentenyl diphosphate <=> trans,trans-Farnesyl diphosphate. Geranyl diphosphate + Isopentenyl diphosphate <=> Diphosphate + trans,trans-Farnesyl diphosphate (R02003, EC 2.5.1.10). Catalysed by geranylgeranyl diphosphate synthase, type I: ispB, hepT2.
3) trans,trans-Farnesyl diphosphate + Isopentenyl diphosphate <=> Geranylgeranyl diphosphate. trans,trans-Farnesyl diphosphate + Isopentenyl diphosphate <=> Diphosphate + Geranylgeranyl diphosphate (R02061, EC 2.5.1.29). Catalysed by geranylgeranyl diphosphate synthase, type I: ispB, hepT2.

Proline biosynthesis, glutamate => proline (module M00015, complete in this genome):
1) L-Glutamate <=> L-Glutamyl 5-phosphate. ATP + L-Glutamate <=> ADP + L-Glutamyl 5-phosphate (R00239, EC 2.7.2.11). Catalysed by glutamate 5-kinase: proB (CGUA_10195).
2) L-Glutamyl 5-phosphate <=> L-Glutamate 5-semialdehyde. L-Glutamate 5-semialdehyde + Orthophosphate + NADP+ <=> L-Glutamyl 5-phosphate + NADPH + H+ (R03313, EC 1.2.1.41). Catalysed by glutamate-5-semialdehyde dehydrogenase: proA (CGUA_10180).
3) L-Glutamate 5-semialdehyde <=> (S)-1-Pyrroline-5-carboxylate. L-Glutamate 5-semialdehyde <=> (S)-1-Pyrroline-5-carboxylate + H2O (R03314). Non-enzymatic.
4) (S)-1-Pyrroline-5-carboxylate <=> L-Proline. L-Proline + NADP+ <=> (S)-1-Pyrroline-5-carboxylate + NADPH + H+ (R01251, EC 1.5.1.2). Catalysed by pyrroline-5-carboxylate reductase: proC (CGUA_01990).

Dissimilatory nitrate reduction, nitrate => ammonia (module M00530, complete in this genome):
1) Nitrate <=> Nitrite. Nitrite + Acceptor + H2O <=> Nitrate + Reduced acceptor (R00798, EC 1.7.99.-). Catalysed by nitrate reductase / nitrite oxidoreductase, alpha subunit: narG (CGUA_05400); nitrate reductase / nitrite oxidoreductase, beta subunit: narY (CGUA_05395); nitrate reductase gamma subunit: narX1 (CGUA_05385). Alternatively: Nitrate + Hydroquinone <=> Nitrite + Quinone + H2O (R09497, EC 1.7.5.1). Catalysed by nitrate reductase / nitrite oxidoreductase, alpha subunit: narG; nitrate reductase / nitrite oxidoreductase, beta subunit: narY; nitrate reductase gamma subunit: narX1.
2) Nitrite <=> Ammonia. Ammonia + 3 NAD+ + 2 H2O <=> Nitrite + 3 NADH + 3 H+ (R00787, EC 1.7.1.15). Catalysed by nitrite reductase (NADH) large subunit: nasD (CGUA_02505); nitrite reductase (NADH) small subunit: nirD (CGUA_02510).

Arginine biosynthesis, ornithine => arginine (module M00844, complete in this genome):
1) Carbamoyl phosphate + L-Ornithine <=> L-Citrulline. Carbamoyl phosphate + L-Ornithine <=> Orthophosphate + L-Citrulline (R01398, EC 2.1.3.3). Catalysed by ornithine carbamoyltransferase: argF (CGUA_06270).
2) L-Citrulline + L-Aspartate <=> N-(L-Arginino)succinate. ATP + L-Citrulline + L-Aspartate <=> AMP + Diphosphate + N-(L-Arginino)succinate (R01954, EC 6.3.4.5). Catalysed by argininosuccinate synthase: argG (CGUA_06280).
3) N-(L-Arginino)succinate <=> L-Arginine + Fumarate. N-(L-Arginino)succinate <=> Fumarate + L-Arginine (R01086, EC 4.3.2.1). Catalysed by argininosuccinate lyase: argH (CGUA_06285).

GDP-Man biosynthesis, Fru-6P => GDP-Man (module M01000, complete in this genome):
1) D-Fructose 6-phosphate <=> D-Mannose 6-phosphate. D-Mannose 6-phosphate <=> D-Fructose 6-phosphate (R00772, EC 5.3.1.8). Catalysed by mannose-6-phosphate isomerase: manA (CGUA_03365).
2) D-Mannose 6-phosphate <=> D-Mannose 1-phosphate (R01818, EC 5.4.2.8). Catalysed by phosphomannomutase: algC (CGUA_03355).
3) D-Mannose 1-phosphate <=> GDP-mannose. GTP + D-Mannose 1-phosphate <=> Diphosphate + GDP-mannose (R00885, EC 2.7.7.13). Catalysed by mannose-1-phosphate guanylyltransferase: hddC (CGUA_03335).

Cysteine biosynthesis, serine => cysteine (module M00021, complete in this genome):
1) L-Serine <=> O-Acetyl-L-serine. L-Serine + Acetyl-CoA <=> O-Acetyl-L-serine + CoA (R00586, EC 2.3.1.30). Catalysed by serine O-acetyltransferase: cysE (CGUA_11105).
2) O-Acetyl-L-serine + Hydrogen sulfide <=> L-Cysteine. O-Acetyl-L-serine + Hydrogen sulfide <=> L-Cysteine + Acetate (R00897, EC 2.5.1.47). Catalysed by cysteine synthase: cysK1 (CGUA_11100).

Phosphate acetyltransferase-acetate kinase pathway, acetyl-CoA => acetate (module M00579, complete in this genome):
1) Acetyl-CoA <=> Acetyl phosphate. Acetyl-CoA + Orthophosphate <=> CoA + Acetyl phosphate (R00230, EC 2.3.1.8). Catalysed by phosphate acetyltransferase: pta (CGUA_11850).
2) Acetyl phosphate <=> Acetate. ATP + Acetate <=> ADP + Acetyl phosphate (R00315, EC 2.7.2.1). Catalysed by acetate kinase: ackA (CGUA_11845).

Glycogen degradation, glycogen => glucose-6P (module M00855, complete in this genome):
1) Starch <=> D-Glucose 1-phosphate. Starch + Orthophosphate <=> Amylose + D-Glucose 1-phosphate (R02111, EC 2.4.1.1). Catalysed by glycogen phosphorylase: malP (CGUA_08345); 4-alpha-glucanotransferase: malQ (CGUA_09930); pullulanase: amyX (CGUA_04285).
2) D-Glucose 1-phosphate <=> D-Glucose 6-phosphate (R08639, EC 5.4.2.2). Catalysed by phosphoglucomutase: pgm.

Proline degradation, proline => glutamate (module M00970, complete in this genome):
1) L-Proline <=> (S)-1-Pyrroline-5-carboxylate. L-Proline + Quinone <=> (S)-1-Pyrroline-5-carboxylate + Hydroquinone (R01253, EC 1.5.5.2). Catalysed by RHH-type transcriptional regulator, proline utilization regulon repressor / proline dehydrogenase / delta 1-pyrroline-5-carboxylate dehydrogenase: putA (CGUA_09140).
2) (S)-1-Pyrroline-5-carboxylate <=> L-Glutamate 5-semialdehyde. L-Glutamate 5-semialdehyde <=> (S)-1-Pyrroline-5-carboxylate + H2O (R03314). Non-enzymatic.
3) L-Glutamate 5-semialdehyde <=> L-Glutamate. L-Glutamate 5-semialdehyde + NADP+ + H2O <=> L-Glutamate + NADPH + H+ (R13148, EC 1.2.1.88). Catalysed by RHH-type transcriptional regulator, proline utilization regulon repressor / proline dehydrogenase / delta 1-pyrroline-5-carboxylate dehydrogenase: putA.

UDP-ManNAcA biosynthesis, UDP-GlcNAc => UDP-ManNAcA (module M01014, complete in this genome):
1) UDP-N-acetyl-alpha-D-glucosamine <=> UDP-N-acetyl-D-mannosamine (R00420, EC 5.1.3.14). Catalysed by UDP-N-acetylglucosamine 2-epimerase (non-hydrolysing): wecB (CGUA_09735).
2) UDP-N-acetyl-D-mannosamine <=> UDP-N-acetyl-D-mannosaminouronate. UDP-N-acetyl-D-mannosamine + 2 NAD+ + H2O <=> UDP-N-acetyl-D-mannosaminouronate + 2 NADH + 2 H+ (R03317, EC 1.1.1.336). Catalysed by UDP-N-acetyl-D-mannosaminuronic acid dehydrogenase: wbpA (CGUA_09470).

UDP-Galf biosynthesis, UDP-Glc => UDP-Galf (module M01004, complete in this genome):
1) UDP-glucose <=> UDP-alpha-D-galactose (R00291, EC 5.1.3.2). Catalysed by UDP-glucose 4-epimerase: CGUA_01320, galE (CGUA_07520).
2) UDP-alpha-D-galactose <=> UDP-alpha-D-galactofuranose (R00505, EC 5.4.99.9). Catalysed by UDP-galactopyranose mutase: glf (CGUA_12435).

beta-Oxidation (module M00087, partly present):
1) Palmitoyl-CoA <=> trans-Hexadec-2-enoyl-CoA. Palmitoyl-CoA + FAD <=> trans-Hexadec-2-enoyl-CoA + FADH2 (R01279, EC 1.3.3.6). Catalysed by acyl-CoA oxidase: mmgC2 (CGUA_08255).
2) trans-Hexadec-2-enoyl-CoA <=> (S)-3-Hydroxyhexadecanoyl-CoA. (S)-3-Hydroxyhexadecanoyl-CoA <=> trans-Hexadec-2-enoyl-CoA + H2O (R04738, EC 4.2.1.17). Catalysed by enoyl-CoA hydratase: echA2 (CGUA_01825).
3) (S)-3-Hydroxyhexadecanoyl-CoA <=> 3-Oxopalmitoyl-CoA. (S)-3-Hydroxyhexadecanoyl-CoA + NAD+ <=> 3-Oxopalmitoyl-CoA + NADH + H+ (R04737, EC 1.1.1.35). Catalysed by 3-hydroxyacyl-CoA dehydrogenase: fadN (CGUA_04395).
4) 3-Oxopalmitoyl-CoA <=> Tetradecanoyl-CoA + Acetyl-CoA. Reaction R03991. No gene is listed for this step.
5) Tetradecanoyl-CoA <=> trans-Tetradec-2-enoyl-CoA. Tetradecanoyl-CoA + FAD <=> trans-Tetradec-2-enoyl-CoA + FADH2 (R03990, EC 1.3.3.6). Catalysed by acyl-CoA oxidase: mmgC2.
6) trans-Tetradec-2-enoyl-CoA <=> (S)-3-Hydroxytetradecanoyl-CoA. (S)-3-Hydroxytetradecanoyl-CoA <=> trans-Tetradec-2-enoyl-CoA + H2O (R04740, EC 4.2.1.17). Catalysed by enoyl-CoA hydratase: echA2.
7) (S)-3-Hydroxytetradecanoyl-CoA <=> 3-Oxotetradecanoyl-CoA. (S)-3-Hydroxytetradecanoyl-CoA + NAD+ <=> 3-Oxotetradecanoyl-CoA + NADH (R04739, EC 1.1.1.35). Catalysed by 3-hydroxyacyl-CoA dehydrogenase: fadN.
8) 3-Oxotetradecanoyl-CoA <=> Lauroyl-CoA + Acetyl-CoA. Reaction R03858. No gene is listed for this step.
9) Lauroyl-CoA <=> 2-trans-Dodecenoyl-CoA. Lauroyl-CoA + FAD <=> 2-trans-Dodecenoyl-CoA + FADH2 (R03857, EC 1.3.3.6). Catalysed by acyl-CoA oxidase: mmgC2.
10) 2-trans-Dodecenoyl-CoA <=> (S)-3-Hydroxydodecanoyl-CoA. (S)-3-Hydroxydodecanoyl-CoA <=> 2-trans-Dodecenoyl-CoA + H2O (R04170, EC 4.2.1.17). Catalysed by enoyl-CoA hydratase: echA2.
11) (S)-3-Hydroxydodecanoyl-CoA <=> 3-Oxododecanoyl-CoA. (S)-3-Hydroxydodecanoyl-CoA + NAD+ <=> 3-Oxododecanoyl-CoA + NADH + H+ (R04741, EC 1.1.1.35). Catalysed by 3-hydroxyacyl-CoA dehydrogenase: fadN.
12) 3-Oxododecanoyl-CoA <=> Decanoyl-CoA + Acetyl-CoA. Reaction R04742. No gene is listed for this step.
13) Decanoyl-CoA <=> trans-Dec-2-enoyl-CoA. Decanoyl-CoA + FAD <=> trans-Dec-2-enoyl-CoA + FADH2 (R04754, EC 1.3.3.6). Catalysed by acyl-CoA oxidase: mmgC2.
14) trans-Dec-2-enoyl-CoA <=> (S)-Hydroxydecanoyl-CoA. (S)-Hydroxydecanoyl-CoA <=> trans-Dec-2-enoyl-CoA + H2O (R04744, EC 4.2.1.17). Catalysed by enoyl-CoA hydratase: echA2.
15) (S)-Hydroxydecanoyl-CoA <=> 3-Oxodecanoyl-CoA. (S)-Hydroxydecanoyl-CoA + NAD+ <=> 3-Oxodecanoyl-CoA + NADH + H+ (R04743, EC 1.1.1.35). Catalysed by 3-hydroxyacyl-CoA dehydrogenase: fadN.
16) 3-Oxodecanoyl-CoA <=> Octanoyl-CoA + Acetyl-CoA. Reaction R03778. No gene is listed for this step.
17) Octanoyl-CoA <=> trans-Oct-2-enoyl-CoA. Octanoyl-CoA + FAD <=> trans-Oct-2-enoyl-CoA + FADH2 (R03777, EC 1.3.3.6). Catalysed by acyl-CoA oxidase: mmgC2.
18) trans-Oct-2-enoyl-CoA <=> (S)-3-Hydroxyoctanoyl-CoA. (S)-3-Hydroxyoctanoyl-CoA <=> trans-Oct-2-enoyl-CoA + H2O (R04746, EC 4.2.1.17). Catalysed by enoyl-CoA hydratase: echA2.
19) (S)-3-Hydroxyoctanoyl-CoA <=> 3-Oxooctanoyl-CoA. (S)-3-Hydroxyoctanoyl-CoA + NAD+ <=> 3-Oxooctanoyl-CoA + NADH + H+ (R04745, EC 1.1.1.35). Catalysed by 3-hydroxyacyl-CoA dehydrogenase: fadN.
20) 3-Oxooctanoyl-CoA <=> Hexanoyl-CoA + Acetyl-CoA. Reaction R04747. No gene is listed for this step.
21) Hexanoyl-CoA <=> trans-Hex-2-enoyl-CoA. Hexanoyl-CoA + FAD <=> trans-Hex-2-enoyl-CoA + FADH2 (R04751, EC 1.3.3.6). Catalysed by acyl-CoA oxidase: mmgC2.
22) trans-Hex-2-enoyl-CoA <=> (S)-Hydroxyhexanoyl-CoA. (S)-Hydroxyhexanoyl-CoA <=> trans-Hex-2-enoyl-CoA + H2O (R04749, EC 4.2.1.17). Catalysed by enoyl-CoA hydratase: echA2.
23) (S)-Hydroxyhexanoyl-CoA <=> 3-Oxohexanoyl-CoA. (S)-Hydroxyhexanoyl-CoA + NAD+ <=> 3-Oxohexanoyl-CoA + NADH + H+ (R04748, EC 1.1.1.35). Catalysed by 3-hydroxyacyl-CoA dehydrogenase: fadN.
24) 3-Oxohexanoyl-CoA <=> Butanoyl-CoA + Acetyl-CoA. Acetyl-CoA + Butanoyl-CoA <=> CoA + 3-Oxohexanoyl-CoA (R01177, EC 2.3.1.9). Catalysed by acetyl-CoA C-acetyltransferase: bktB (CGUA_01830), fadI (CGUA_08260), pcaF2 (CGUA_10335).
25) Butanoyl-CoA <=> Crotonoyl-CoA. Butanoyl-CoA + FAD <=> FADH2 + Crotonoyl-CoA (R01175, EC 1.3.3.6). Catalysed by acyl-CoA oxidase: mmgC2.
26) Crotonoyl-CoA <=> (S)-3-Hydroxybutanoyl-CoA. (S)-3-Hydroxybutanoyl-CoA <=> Crotonoyl-CoA + H2O (R03026, EC 4.2.1.150, 4.2.1.17). Catalysed by enoyl-CoA hydratase: echA2; short-chain-enoyl-CoA hydratase: echA1 (CGUA_01805).
27) (S)-3-Hydroxybutanoyl-CoA <=> Acetoacetyl-CoA. (S)-3-Hydroxybutanoyl-CoA + NAD+ <=> Acetoacetyl-CoA + NADH + H+ (R01975, EC 1.1.1.35). Catalysed by 3-hydroxyacyl-CoA dehydrogenase: fadN.
28) Acetoacetyl-CoA <=> Acetyl-CoA. 2 Acetyl-CoA <=> CoA + Acetoacetyl-CoA (R00238, EC 2.3.1.9). Catalysed by acetyl-CoA C-acetyltransferase: bktB, fadI, pcaF2.

Reductive citrate cycle (Arnon-Buchanan cycle) (module M00173, partly present):
1) Acetyl-CoA <=> Pyruvate. Reaction R01196 or R10866. No gene is listed for this step.
2) Pyruvate <=> Phosphoenolpyruvate. ATP + Pyruvate + H2O <=> AMP + Phosphoenolpyruvate + Orthophosphate (R00199, EC 2.7.9.2). Catalysed by pyruvate, water dikinase: ppsA1 (CGUA_10365), cmdD (CGUA_10370).
3) Phosphoenolpyruvate <=> Oxaloacetate. Orthophosphate + Oxaloacetate <=> H2O + Phosphoenolpyruvate + CO2 (R00345, EC 4.1.1.31). Catalysed by phosphoenolpyruvate carboxylase: ppc (CGUA_00945).
* Alternative to steps 2-3: Pyruvate <=> Oxaloacetate. ATP + Pyruvate + HCO3- <=> ADP + Orthophosphate + Oxaloacetate (R00344, EC 6.4.1.1). Catalysed by pyruvate carboxylase: cfiB (CGUA_03185).
4) Oxaloacetate <=> (S)-Malate. Reaction R00342 (mdh), as in step 10 of module M00009.
5) (S)-Malate <=> Fumarate. Reaction R01082 (fumC), as in step 9 of module M00009.
6) Fumarate <=> Succinate. Reaction R02164 (frdA, frdB, CGUA_01410), as in step 8 of module M00009.
7) Succinate <=> Succinyl-CoA. Reaction R00405 (sucD, sucC), as in step 7 of module M00009.
8) Succinyl-CoA <=> 2-Oxoglutarate. Reaction R01197. No gene is listed for this step.
9) 2-Oxoglutarate <=> Isocitrate. Reaction R00267 (icd), as in step 3 of module M00009.
10) Isocitrate <=> cis-Aconitate. Reaction R01900 (acn), as in step 2 of module M00009.
11) cis-Aconitate <=> Citrate. Reaction R01325 (acn), as in step 2 of module M00009.
12) Citrate <=> (3S)-Citryl-CoA. Reaction R01322. No gene is listed for this step.
13) (3S)-Citryl-CoA <=> Oxaloacetate + Acetyl-CoA. Reaction R00354. No gene is listed for this step.

Lysine biosynthesis, succinyl-DAP pathway, aspartate => lysine (module M00016, partly present):
1) L-Aspartate <=> 4-Phospho-L-aspartate. Reaction R00480 (lysC), as in step 1 of module M00017.
2) 4-Phospho-L-aspartate <=> L-Aspartate 4-semialdehyde. Reaction R02291 (asd), as in step 2 of module M00017.
3) L-Aspartate 4-semialdehyde <=> (2S,4S)-4-Hydroxy-2,3,4,5-tetrahydrodipicolinate. Reaction R10147 (dapA), as in step 3 of module M00526.
4) (2S,4S)-4-Hydroxy-2,3,4,5-tetrahydrodipicolinate <=> 2,3,4,5-Tetrahydrodipicolinate. Reaction R04198 (dapB), as in step 4 of module M00526. Alternatively: Reaction R04199 (dapB), as in step 4 of module M00526.
5) 2,3,4,5-Tetrahydrodipicolinate <=> N-Succinyl-2-L-amino-6-oxoheptanedioate. Succinyl-CoA + 2,3,4,5-Tetrahydrodipicolinate + H2O <=> CoA + N-Succinyl-2-L-amino-6-oxoheptanedioate (R04365, EC 2.3.1.117). Catalysed by 2,3,4,5-tetrahydropyridine-2,6-dicarboxylate N-succinyltransferase: dapD1 (CGUA_05055), dapD2 (CGUA_05065).
6) N-Succinyl-2-L-amino-6-oxoheptanedioate <=> N-Succinyl-LL-2,6-diaminoheptanedioate. N-Succinyl-LL-2,6-diaminoheptanedioate + 2-Oxoglutarate <=> N-Succinyl-2-L-amino-6-oxoheptanedioate + L-Glutamate (R04475, EC 2.6.1.17). Catalysed by acetylornithine/N-succinyldiaminopimelate aminotransferase: argD; N-succinyldiaminopimelate aminotransferase: dapC (CGUA_03785).
7) N-Succinyl-LL-2,6-diaminoheptanedioate <=> LL-2,6-Diaminoheptanedioate. N-Succinyl-LL-2,6-diaminoheptanedioate + H2O <=> Succinate + LL-2,6-Diaminoheptanedioate (R02734, EC 3.5.1.18). Catalysed by succinyl-diaminopimelate desuccinylase: argE (CGUA_11975).
8) LL-2,6-Diaminoheptanedioate <=> meso-2,6-Diaminoheptanedioate. Reaction R02735. No gene is listed for this step.
9) meso-2,6-Diaminoheptanedioate <=> L-Lysine. Reaction R00451 (lysA1, lysA2, lysA3, lysA4), as in step 7 of module M00526.

Heme biosynthesis, plants and bacteria, glutamate => heme (module M00121, partly present):
1) L-Glutamate <=> L-Glutamyl-tRNA(Glu). tRNA(Glu) + L-Glutamate + ATP <=> L-Glutamyl-tRNA(Glu) + Diphosphate + AMP (R05578, EC 6.1.1.17). Catalysed by glutamyl-tRNA synthetase: gltX1 (CGUA_00910), gltX2 (CGUA_05920).
2) L-Glutamyl-tRNA(Glu) <=> (S)-4-Amino-5-oxopentanoate. Reaction R04109 (hemA), as in step 1 of module M00926.
3) (S)-4-Amino-5-oxopentanoate <=> 5-Aminolevulinate. Reaction R02272 (hemL2), as in step 2 of module M00926.
4) 5-Aminolevulinate <=> Porphobilinogen. Reaction R00036 (hemB), as in step 3 of module M00926.
5) Porphobilinogen <=> Hydroxymethylbilane. Reaction R00084 (hemC), as in step 4 of module M00926.
6) Hydroxymethylbilane <=> Uroporphyrinogen III. Reaction R03165 (nasF1), as in step 5 of module M00926.
7) Uroporphyrinogen III <=> Coproporphyrinogen III. Reaction R03197 (hemE), as in step 6 of module M00926.
8) Coproporphyrinogen III <=> Protoporphyrinogen IX. Reaction R03220 or R06895. No gene is listed for this step.
9) Protoporphyrinogen IX <=> Protoporphyrin. Protoporphyrinogen IX + 3 Oxygen <=> Protoporphyrin + 3 Hydrogen peroxide (R03222, EC 1.3.3.4). Catalysed by protoporphyrinogen/coproporphyrinogen III oxidase: hemY.
10) Protoporphyrin <=> Heme. Protoporphyrin + Fe2+ <=> Heme + 2 H+ (R00310, EC 4.98.1.1). Catalysed by protoporphyrin/coproporphyrin ferrochelatase: hemH.

Riboflavin biosynthesis, plants and bacteria, GTP => riboflavin/FMN/FAD (module M00125, partly present):
1) GTP <=> 2,5-Diamino-6-(5-phospho-D-ribosylamino)pyrimidin-4(3H)-one. GTP + 4 H2O <=> Formate + 2,5-Diamino-6-(5-phospho-D-ribosylamino)pyrimidin-4(3H)-one + 2 Orthophosphate (R00425, EC 3.5.4.25). Catalysed by 3,4-dihydroxy 2-butanone 4-phosphate synthase / GTP cyclohydrolase II: ribBA (CGUA_06995).
2) 2,5-Diamino-6-(5-phospho-D-ribosylamino)pyrimidin-4(3H)-one <=> 5-Amino-6-(5'-phosphoribosylamino)uracil. 2,5-Diamino-6-(5-phospho-D-ribosylamino)pyrimidin-4(3H)-one + H2O <=> 5-Amino-6-(5'-phosphoribosylamino)uracil + Ammonia (R03459, EC 3.5.4.26). Catalysed by diaminohydroxyphosphoribosylaminopyrimidine deaminase / 5-amino-6-(5-phosphoribosylamino)uracil reductase: ribD (CGUA_07005).
3) 5-Amino-6-(5'-phosphoribosylamino)uracil <=> 5-Amino-6-(5'-phospho-D-ribitylamino)uracil. 5-Amino-6-(5'-phospho-D-ribitylamino)uracil + NADP+ <=> 5-Amino-6-(5'-phosphoribosylamino)uracil + NADPH + H+ (R03458, EC 1.1.1.193). Catalysed by diaminohydroxyphosphoribosylaminopyrimidine deaminase / 5-amino-6-(5-phosphoribosylamino)uracil reductase: ribD.
4) 5-Amino-6-(5'-phospho-D-ribitylamino)uracil <=> 5-Amino-6-(1-D-ribitylamino)uracil. Reaction R07280. No gene is listed for this step.
5) New starting compound: D-Ribulose 5-phosphate <=> L-3,4-Dihydroxybutan-2-one 4-phosphate. D-Ribulose 5-phosphate <=> L-3,4-Dihydroxybutan-2-one 4-phosphate + Formate (R07281, EC 4.1.99.12). Catalysed by 3,4-dihydroxy 2-butanone 4-phosphate synthase / GTP cyclohydrolase II: ribBA.
6) 5-Amino-6-(1-D-ribitylamino)uracil + L-3,4-Dihydroxybutan-2-one 4-phosphate <=> 6,7-Dimethyl-8-(D-ribityl)lumazine. 5-Amino-6-(1-D-ribitylamino)uracil + L-3,4-Dihydroxybutan-2-one 4-phosphate <=> 6,7-Dimethyl-8-(D-ribityl)lumazine + 2 H2O + Orthophosphate (R04457, EC 2.5.1.78). Catalysed by 6,7-dimethyl-8-ribityllumazine synthase: ribH (CGUA_06990).
7) 6,7-Dimethyl-8-(D-ribityl)lumazine <=> Riboflavin. 2 6,7-Dimethyl-8-(D-ribityl)lumazine <=> Riboflavin + 5-Amino-6-(1-D-ribitylamino)uracil (R00066, EC 2.5.1.9). Catalysed by riboflavin synthase: ribE (CGUA_07000).
8) Riboflavin <=> FMN. ATP + Riboflavin <=> ADP + FMN (R00549, EC 2.7.1.26). Catalysed by riboflavin kinase / FMN adenylyltransferase: ribF (CGUA_07785).
9) FMN <=> FAD. ATP + FMN <=> Diphosphate + FAD (R00161, EC 2.7.7.2). Catalysed by riboflavin kinase / FMN adenylyltransferase: ribF.

Menaquinone biosynthesis, chorismate (+ polyprenyl-PP) => menaquinol (module M00116, partly present):
1) Chorismate <=> Isochorismate (R01717, EC 5.4.4.2). Catalysed by isochorismate synthase: dhbC (CGUA_05915).
2) Isochorismate <=> 2-Succinyl-5-enolpyruvyl-6-hydroxy-3-cyclohexene-1-carboxylate. Isochorismate + 2-Oxoglutarate <=> 2-Succinyl-5-enolpyruvyl-6-hydroxy-3-cyclohexene-1-carboxylate + CO2 (R08165, EC 2.2.1.9). Catalysed by 2-succinyl-5-enolpyruvyl-6-hydroxy-3-cyclohexene-1-carboxylate synthase: menD (CGUA_02220).
3) 2-Succinyl-5-enolpyruvyl-6-hydroxy-3-cyclohexene-1-carboxylate <=> (1R,6R)-6-Hydroxy-2-succinylcyclohexa-2,4-diene-1-carboxylate. Reaction R08166. No gene is listed for this step.
4) (1R,6R)-6-Hydroxy-2-succinylcyclohexa-2,4-diene-1-carboxylate <=> 2-Succinylbenzoate. 2-Succinylbenzoate + H2O <=> (1R,6R)-6-Hydroxy-2-succinylcyclohexa-2,4-diene-1-carboxylate (R04031, EC 4.2.1.113). Catalysed by o-succinylbenzoate synthase: catB1 (CGUA_02200).
5) 2-Succinylbenzoate <=> 2-Succinylbenzoyl-CoA. ATP + 2-Succinylbenzoate + CoA <=> AMP + Diphosphate + 2-Succinylbenzoyl-CoA (R04030, EC 6.2.1.26). Catalysed by o-succinylbenzoate---CoA ligase: menE (CGUA_02155).
6) 2-Succinylbenzoyl-CoA <=> 1,4-Dihydroxy-2-naphthoyl-CoA. 2-Succinylbenzoyl-CoA <=> 1,4-Dihydroxy-2-naphthoyl-CoA + H2O (R07263, EC 4.1.3.36). Catalysed by naphthoate synthase: menB1 (CGUA_01785), menB2 (CGUA_02180).
7) 1,4-Dihydroxy-2-naphthoyl-CoA <=> 1,4-Dihydroxy-2-naphthoate. Reaction R07262. No gene is listed for this step.
8) 1,4-Dihydroxy-2-naphthoate + all-trans-Polyprenyl diphosphate <=> Demethylmenaquinol. all-trans-Polyprenyl diphosphate + 1,4-Dihydroxy-2-naphthoate <=> Demethylmenaquinol + Diphosphate + CO2 (R10757, EC 2.5.1.74). Catalysed by 1,4-dihydroxy-2-naphthoate polyprenyltransferase: menA (CGUA_02145).
9) Demethylmenaquinol <=> Menaquinol. Demethylmenaquinol + S-Adenosyl-L-methionine <=> Menaquinol + S-Adenosyl-L-homocysteine (R09736, EC 2.1.1.163). Catalysed by demethylmenaquinone methyltransferase / 2-methoxy-6-polyprenyl-1,4-benzoquinol methylase: ubiE (CGUA_02235).

Shikimate pathway, phosphoenolpyruvate + erythrose-4P => chorismate (module M00022, partly present):
1) Phosphoenolpyruvate + D-Erythrose 4-phosphate <=> 2-Dehydro-3-deoxy-D-arabino-heptonate 7-phosphate. Phosphoenolpyruvate + D-Erythrose 4-phosphate + H2O <=> 2-Dehydro-3-deoxy-D-arabino-heptonate 7-phosphate + Orthophosphate (R01826, EC 2.5.1.54). Catalysed by 3-deoxy-7-phosphoheptulonate synthase: aroG1 (CGUA_04535), aroG2 (CGUA_08790).
2) 2-Dehydro-3-deoxy-D-arabino-heptonate 7-phosphate <=> 3-Dehydroquinate. 2-Dehydro-3-deoxy-D-arabino-heptonate 7-phosphate <=> 3-Dehydroquinate + Orthophosphate (R03083, EC 4.2.3.4). Catalysed by 3-dehydroquinate synthase: aroB (CGUA_07135).
3) 3-Dehydroquinate <=> 3-Dehydroshikimate. 3-Dehydroquinate <=> 3-Dehydroshikimate + H2O (R03084, EC 4.2.1.10). Catalysed by 3-dehydroquinate dehydratase II: aroQ (CGUA_07130).
4) 3-Dehydroshikimate <=> Shikimate. Reaction R02413. No gene is listed for this step.
5) Shikimate <=> Shikimate 3-phosphate. ATP + Shikimate <=> ADP + Shikimate 3-phosphate (R02412, EC 2.7.1.71). Catalysed by shikimate kinase: aroK (CGUA_07140).
6) Shikimate 3-phosphate <=> 5-O-(1-Carboxyvinyl)-3-phosphoshikimate. Phosphoenolpyruvate + Shikimate 3-phosphate <=> Orthophosphate + 5-O-(1-Carboxyvinyl)-3-phosphoshikimate (R03460, EC 2.5.1.19). Catalysed by 3-phosphoshikimate 1-carboxyvinyltransferase: aroA (CGUA_03445).
7) 5-O-(1-Carboxyvinyl)-3-phosphoshikimate <=> Chorismate. 5-O-(1-Carboxyvinyl)-3-phosphoshikimate <=> Chorismate + Orthophosphate (R01714, EC 4.2.3.5). Catalysed by chorismate synthase: aroC (CGUA_07145).

De novo pyrimidine biosynthesis, glutamine (+ PRPP) => UMP (module M00051, partly present):
1) L-Glutamine <=> Carbamoyl phosphate. 2 ATP + L-Glutamine + HCO3- + H2O <=> 2 ADP + Orthophosphate + L-Glutamate + Carbamoyl phosphate (R00575, EC 6.3.5.5). Catalysed by carbamoyl-phosphate synthase large subunit: carB (CGUA_07070), CGUA_09195, CGUA_09210; carbamoyl-phosphate synthase small subunit: carA (CGUA_07075).
2) Carbamoyl phosphate <=> N-Carbamoyl-L-aspartate. Carbamoyl phosphate + L-Aspartate <=> Orthophosphate + N-Carbamoyl-L-aspartate (R01397, EC 2.1.3.2). Catalysed by aspartate carbamoyltransferase catalytic subunit: pyrB (CGUA_07085).
3) N-Carbamoyl-L-aspartate <=> (S)-Dihydroorotate. (S)-Dihydroorotate + H2O <=> N-Carbamoyl-L-aspartate (R01993, EC 3.5.2.3). Catalysed by dihydroorotase: pyrC (CGUA_07080).
4) (S)-Dihydroorotate <=> Orotate. (S)-Dihydroorotate + Quinone <=> Orotate + Hydroquinone (R01868, EC 1.3.5.2). Catalysed by dihydroorotate dehydrogenase: pyrD (CGUA_06750).
5) Orotate + 5-Phospho-alpha-D-ribose 1-diphosphate <=> Orotidine 5'-phosphate. Orotidine 5'-phosphate + Diphosphate <=> Orotate + 5-Phospho-alpha-D-ribose 1-diphosphate (R01870, EC 2.4.2.10). Catalysed by orotate phosphoribosyltransferase: pyrE (CGUA_11930).
6) Orotidine 5'-phosphate <=> UMP. Orotidine 5'-phosphate <=> UMP + CO2 (R00965, EC 4.1.1.23). Catalysed by orotidine-5'-phosphate decarboxylase: CGUA_07065.

Phenylacetate degradation, phenylaxetate => acetyl-CoA/succinyl-CoA (module M00878, partly present):
1) Phenylacetic acid <=> Phenylacetyl-CoA. ATP + Phenylacetic acid + CoA <=> AMP + Diphosphate + Phenylacetyl-CoA (R02539, EC 6.2.1.30). Catalysed by phenylacetate-CoA ligase: paaK (CGUA_09670).
2) Phenylacetyl-CoA <=> 2-(1,2-Epoxy-1,2-dihydrophenyl)acetyl-CoA. Phenylacetyl-CoA + Oxygen + NADPH + H+ <=> 2-(1,2-Epoxy-1,2-dihydrophenyl)acetyl-CoA + H2O + NADP+ (R09838, EC 1.14.13.149). Catalysed by ring-1,2-phenylacetyl-CoA epoxidase subunit PaaA: paaA (CGUA_09655); ring-1,2-phenylacetyl-CoA epoxidase subunit PaaB: paaB (CGUA_09650); ring-1,2-phenylacetyl-CoA epoxidase subunit PaaC: paaC (CGUA_09645); ring-1,2-phenylacetyl-CoA epoxidase subunit PaaD: paaD (CGUA_09640); ring-1,2-phenylacetyl-CoA epoxidase subunit PaaE: paaE (CGUA_09635).
3) 2-(1,2-Epoxy-1,2-dihydrophenyl)acetyl-CoA <=> 2-Oxepin-2(3H)-ylideneacetyl-CoA. Reaction R09837. No gene is listed for this step.
4) 2-Oxepin-2(3H)-ylideneacetyl-CoA <=> 3-Oxo-5,6-dehydrosuberyl-CoA semialdehyde. 2-Oxepin-2(3H)-ylideneacetyl-CoA + H2O <=> 3-Oxo-5,6-dehydrosuberyl-CoA semialdehyde (R09836, EC 3.3.2.12). Catalysed by oxepin-CoA hydrolase / 3-oxo-5,6-dehydrosuberyl-CoA semialdehyde dehydrogenase: paaZ (CGUA_09605).
5) 3-Oxo-5,6-dehydrosuberyl-CoA semialdehyde <=> 3-Oxo-5,6-dehydrosuberyl-CoA. 3-Oxo-5,6-dehydrosuberyl-CoA semialdehyde + NADP+ + H2O <=> 3-Oxo-5,6-dehydrosuberyl-CoA + NADPH + H+ (R09820, EC 1.2.1.91). Catalysed by oxepin-CoA hydrolase / 3-oxo-5,6-dehydrosuberyl-CoA semialdehyde dehydrogenase: paaZ.
6) 3-Oxo-5,6-dehydrosuberyl-CoA <=> 5-Carboxy-2-pentenoyl-CoA. Reaction R09839. No gene is listed for this step.
7) 5-Carboxy-2-pentenoyl-CoA <=> (3S)-3-Hydroxyadipyl-CoA. 5-Carboxy-2-pentenoyl-CoA + H2O <=> (3S)-3-Hydroxyadipyl-CoA (R06942, EC 4.2.1.17). Catalysed by enoyl-CoA hydratase: echA2.
8) (3S)-3-Hydroxyadipyl-CoA <=> 3-Oxoadipyl-CoA. (3S)-3-Hydroxyadipyl-CoA + NAD+ <=> 3-Oxoadipyl-CoA + NADH + H+ (R06941, EC 1.1.1.157). Catalysed by 3-hydroxybutyryl-CoA dehydrogenase: mmgB1 (CGUA_01810), mmgB2 (CGUA_09615).
9) 3-Oxoadipyl-CoA <=> Succinyl-CoA. Reaction R00829. No gene is listed for this step.

Thiamine biosynthesis, prokaryotes, AIR (+ DXP/glycine) => TMP/TPP (module M00895, partly present):
1) Sulfur-carrier protein <=> Adenylyl-[sulfur-carrier protein]. Reaction R07459. No gene is listed for this step.
2) Adenylyl-[sulfur-carrier protein] <=> Thiocarboxy-[sulfur-carrier protein]. Reaction R07461. No gene is listed for this step.
3) New starting compound: Glycine <=> Iminoglycine. Glycine + Oxygen <=> Iminoglycine + Hydrogen peroxide (R07463, EC 1.4.3.19). Catalysed by glycine oxidase: hcnC (CGUA_08090).
4) 1-Deoxy-D-xylulose 5-phosphate + Iminoglycine + Thiocarboxy-[sulfur-carrier protein] <=> 2-[(2R,5Z)-2-Carboxy-4-methylthiazol-5(2H)-ylidene]ethyl phosphate. 1-Deoxy-D-xylulose 5-phosphate + Iminoglycine + Thiocarboxy-[sulfur-carrier protein] <=> 2-[(2R,5Z)-2-Carboxy-4-methylthiazol-5(2H)-ylidene]ethyl phosphate + Sulfur-carrier protein + 2 H2O (R10247, EC 2.8.1.10). Catalysed by thiazole synthase: thiG (CGUA_08100).
5) 2-[(2R,5Z)-2-Carboxy-4-methylthiazol-5(2H)-ylidene]ethyl phosphate <=> 2-(2-Carboxy-4-methylthiazol-5-yl)ethyl phosphate. Reaction R09977. No gene is listed for this step.
6) New starting compound: Aminoimidazole ribotide <=> 4-Amino-2-methyl-5-(phosphooxymethyl)pyrimidine. Aminoimidazole ribotide + S-Adenosyl-L-methionine <=> 4-Amino-2-methyl-5-(phosphooxymethyl)pyrimidine + 5'-Deoxyadenosine + L-Methionine + Formate + CO (R03472, EC 4.1.99.17). Catalysed by phosphomethylpyrimidine synthase: thiC (CGUA_08080).
7) 4-Amino-2-methyl-5-(phosphooxymethyl)pyrimidine <=> 4-Amino-5-hydroxymethyl-2-methylpyrimidine diphosphate. ATP + 4-Amino-2-methyl-5-(phosphooxymethyl)pyrimidine <=> ADP + 4-Amino-5-hydroxymethyl-2-methylpyrimidine diphosphate (R04509, EC 2.7.4.7). Catalysed by hydroxymethylpyrimidine kinase / phosphomethylpyrimidine kinase / thiamine-phosphate diphosphorylase: thiD (CGUA_06550).
8) 4-Amino-5-hydroxymethyl-2-methylpyrimidine diphosphate + 2-(2-Carboxy-4-methylthiazol-5-yl)ethyl phosphate <=> Thiamin monophosphate. 4-Amino-5-hydroxymethyl-2-methylpyrimidine diphosphate + 2-(2-Carboxy-4-methylthiazol-5-yl)ethyl phosphate <=> Thiamin monophosphate + Diphosphate + CO2 (R10712, EC 2.5.1.3). Catalysed by thiamine-phosphate pyrophosphorylase: thiE (CGUA_08085); hydroxymethylpyrimidine kinase / phosphomethylpyrimidine kinase / thiamine-phosphate diphosphorylase: thiD.
9) Thiamin monophosphate <=> Thiamin diphosphate. ATP + Thiamin monophosphate <=> ADP + Thiamin diphosphate (R00617, EC 2.7.4.16). Catalysed by thiamine-monophosphate kinase: thiL (CGUA_06035).

Trehalose biosynthesis, D-glucose-1P => trehalose (module M00565, partly present):
1) D-Glucose 1-phosphate <=> ADP-glucose. ATP + D-Glucose 1-phosphate <=> Diphosphate + ADP-glucose (R00948, EC 2.7.7.27). Catalysed by glucose-1-phosphate adenylyltransferase: glgC (CGUA_05110).
2) ADP-glucose <=> Amylose. Reaction R02421. No gene is listed for this step.
3) Amylose <=> Starch (R02110, EC 2.4.1.18). Catalysed by 1,4-alpha-glucan branching enzyme: glgB (CGUA_05570).
4) Starch <=> Maltodextrin. Starch + n H2O <=> (n+1) Maltodextrin (R11261, EC 3.2.1.68). Catalysed by isoamylase: glgX (CGUA_08510).
5) Maltodextrin <=> 1-alpha-D-[(1->4)-alpha-D-Glucosyl](n-1)-alpha-D-glucopyranoside (R01824, EC 5.4.99.15). Catalysed by (1->4)-alpha-D-glucan 1-alpha-D-glucosylmutase: treY (CGUA_08525).
6) 1-alpha-D-[(1->4)-alpha-D-Glucosyl](n-1)-alpha-D-glucopyranoside <=> alpha,alpha-Trehalose. 1-alpha-D-[(1->4)-alpha-D-Glucosyl](n-1)-alpha-D-glucopyranoside + H2O <=> alpha,alpha-Trehalose + Maltodextrin (R11256, EC 3.2.1.141). Catalysed by maltooligosyltrehalose trehalohydrolase: treZ (CGUA_08565).

Fatty acid biosynthesis, initiation (module M00082, partly present):
1) Acetyl-CoA <=> Malonyl-CoA. ATP + Acetyl-CoA + HCO3- <=> ADP + Orthophosphate + Malonyl-CoA (R00742, EC 6.4.1.2). Catalysed by acetyl-CoA/propionyl-CoA/long-chain acyl-CoA carboxylase, biotin carboxylase, biotin carboxyl carrier protein: accA1.
